AGORA2 Pseudomonas stutzeri SLG510A3 8: Fatty acid synthesis (part 2 of 2)
Organism: Pseudomonas stutzeri SLG510A3 8
127 reactions and 23 genes.
Reactions are grouped by the subsystem they have in other AGORA2 strains.

reaction | equation | compartment | EC | gene rule | PMID
6-methyl-trans-oct-2-enoyl-ACPNAD+ oxidoreductase (A-specific) | 6-methyl-trans-oct-2-enoyl-ACP + H+ + NADH → 6-methyl-octanoyl-ACP + NAD+ | cytoplasm | 1.3.1.9 | Pseudomonas_stutzeri_SLG510A3_8__.RAST.CDS.2136 | -
6-methyl-octanoyl-ACPmalonyl-[acyl-carrier-protein] C-acyltransferase (decarboxylating) | 6-methyl-octanoyl-ACP + H+ + Malonyl-[acyl-carrier protein] → 8-methyl-3-oxo-decanoyl-ACP + acyl carrier protein + CO2 | cytoplasm | 2.3.1.41 | Pseudomonas_stutzeri_SLG510A3_8__.RAST.CDS.3046 and Pseudomonas_stutzeri_SLG510A3_8__.RAST.CDS.2825 | -
8-methyl-3-oxo-decanoyl-ACPNADP+ oxidoreductase | 8-methyl-3-oxo-decanoyl-ACP + H+ + NADPH ⇌ 8-methyl-3-hydroxy-decanoyl-ACP + NADP+ | cytoplasm | 1.1.1.100 | Pseudomonas_stutzeri_SLG510A3_8__.RAST.CDS.3057 or Pseudomonas_stutzeri_SLG510A3_8__.RAST.CDS.2661 or Pseudomonas_stutzeri_SLG510A3_8__.RAST.CDS.3383 or Pseudomonas_stutzeri_SLG510A3_8__.RAST.CDS.2420 or Pseudomonas_stutzeri_SLG510A3_8__.RAST.CDS.2827 or Pseudomonas_stutzeri_SLG510A3_8__.RAST.CDS.4047 or Pseudomonas_stutzeri_SLG510A3_8__.RAST.CDS.2269 | -
8-methyl-3-hydroxy-decanoyl-ACP hydro-lyase | 8-methyl-3-hydroxy-decanoyl-ACP → 8-methyl-trans-dec-2-enoyl-ACP + H2O | cytoplasm | 4.2.1.59 | - | -
8-methyl-trans-dec-2-enoyl-ACPNAD+ oxidoreductase (A-specific) | 8-methyl-trans-dec-2-enoyl-ACP + H+ + NADH → 8-methyl-decanoyl-ACP + NAD+ | cytoplasm | 1.3.1.9 | Pseudomonas_stutzeri_SLG510A3_8__.RAST.CDS.2136 | -
8-methyl-decanoyl-ACPmalonyl-[acyl-carrier-protein] C-acyltransferase (decarboxylating) | 8-methyl-decanoyl-ACP + H+ + Malonyl-[acyl-carrier protein] → 10-methyl-3-oxo-dodecanoyl-ACP + acyl carrier protein + CO2 | cytoplasm | 2.3.1.41 | Pseudomonas_stutzeri_SLG510A3_8__.RAST.CDS.3046 and Pseudomonas_stutzeri_SLG510A3_8__.RAST.CDS.2825 | -
10-methyl-3-oxo-dodecanoyl-ACPNADP+ oxidoreductase | 10-methyl-3-oxo-dodecanoyl-ACP + H+ + NADPH ⇌ 10-methyl-3-hydroxy-dodecanoyl-ACP + NADP+ | cytoplasm | 1.1.1.100 | Pseudomonas_stutzeri_SLG510A3_8__.RAST.CDS.3057 or Pseudomonas_stutzeri_SLG510A3_8__.RAST.CDS.2661 or Pseudomonas_stutzeri_SLG510A3_8__.RAST.CDS.2269 or Pseudomonas_stutzeri_SLG510A3_8__.RAST.CDS.4047 or Pseudomonas_stutzeri_SLG510A3_8__.RAST.CDS.2827 or Pseudomonas_stutzeri_SLG510A3_8__.RAST.CDS.2420 or Pseudomonas_stutzeri_SLG510A3_8__.RAST.CDS.3383 | -
10-methyl-3-hydroxy-dodecanoyl-ACP hydro-lyase | 10-methyl-3-hydroxy-dodecanoyl-ACP → 10-methyl-trans-dodec-2-enoyl-ACP + H2O | cytoplasm | 4.2.1.59 | - | -
10-methyl-trans-dodec-2-enoyl-ACPNAD+ oxidoreductase (A-specific) | 10-methyl-trans-dodec-2-enoyl-ACP + H+ + NADH → 10-methyl-dodecanoyl-ACP + NAD+ | cytoplasm | 1.3.1.9 | Pseudomonas_stutzeri_SLG510A3_8__.RAST.CDS.2136 | -
4-methyl-pentanoyl-ACPmalonyl-[acyl-carrier-protein] C-acyltransferase (decarboxylating) | 4-methyl-pentanoyl-ACP + H+ + Malonyl-[acyl-carrier protein] → 6-methyl-3-oxo-heptanoyl-ACP + acyl carrier protein + CO2 | cytoplasm | 2.3.1.41 | Pseudomonas_stutzeri_SLG510A3_8__.RAST.CDS.2825 and Pseudomonas_stutzeri_SLG510A3_8__.RAST.CDS.3046 | -
6-methyl-3-oxo-heptanoyl-ACPNADP+ oxidoreductase | 6-methyl-3-oxo-heptanoyl-ACP + H+ + NADPH ⇌ 6-methyl-3-hydroxy-heptanoyl-ACP + NADP+ | cytoplasm | 1.1.1.100 | Pseudomonas_stutzeri_SLG510A3_8__.RAST.CDS.4047 or Pseudomonas_stutzeri_SLG510A3_8__.RAST.CDS.2269 or Pseudomonas_stutzeri_SLG510A3_8__.RAST.CDS.2827 or Pseudomonas_stutzeri_SLG510A3_8__.RAST.CDS.2420 or Pseudomonas_stutzeri_SLG510A3_8__.RAST.CDS.3383 or Pseudomonas_stutzeri_SLG510A3_8__.RAST.CDS.3057 or Pseudomonas_stutzeri_SLG510A3_8__.RAST.CDS.2661 | -
3-oxoacyl-[acyl-carrier-protein] synthase (n-C6:0) | Butyryl-ACP (n-C4:0ACP) + H+ + Malonyl-[acyl-carrier protein] → 3-Oxohexanoyl-[acyl-carrier protein] + acyl carrier protein + CO2 | cytoplasm | 2.3.1.41 | (Pseudomonas_stutzeri_SLG510A3_8__.RAST.CDS.2825 and Pseudomonas_stutzeri_SLG510A3_8__.RAST.CDS.3046) or Pseudomonas_stutzeri_SLG510A3_8__.RAST.CDS.2536 | -
3-oxoacyl-[acyl-carrier-protein] reductase (n-C6:0) | 3-Oxohexanoyl-[acyl-carrier protein] + H+ + NADPH ⇌ (R)-3-Hydroxyhexanoyl-[acyl-carrier protein] + NADP+ | cytoplasm | 1.1.1.100 | Pseudomonas_stutzeri_SLG510A3_8__.RAST.CDS.2269 or Pseudomonas_stutzeri_SLG510A3_8__.RAST.CDS.4047 or Pseudomonas_stutzeri_SLG510A3_8__.RAST.CDS.2827 or Pseudomonas_stutzeri_SLG510A3_8__.RAST.CDS.2420 or Pseudomonas_stutzeri_SLG510A3_8__.RAST.CDS.3383 or Pseudomonas_stutzeri_SLG510A3_8__.RAST.CDS.2661 or Pseudomonas_stutzeri_SLG510A3_8__.RAST.CDS.3057 | -
3-hydroxyacyl-[acyl-carrier-protein] dehydratase (n-C6:0) | (R)-3-Hydroxyhexanoyl-[acyl-carrier protein] → H2O + trans-Hex-2-enoyl-[acyl-carrier protein] | cytoplasm | 4.2.1.59 | - | -
enoyl-[acyl-carrier-protein] reductase (NADH) (n-C6:0) | H+ + NADH + trans-Hex-2-enoyl-[acyl-carrier protein] → Hexanoyl-ACP (n-C6:0ACP) + NAD+ | cytoplasm | 1.3.1.9 | Pseudomonas_stutzeri_SLG510A3_8__.RAST.CDS.2136 | -
3-oxoacyl-[acyl-carrier-protein] synthase (n-C8:0) | H+ + Hexanoyl-ACP (n-C6:0ACP) + Malonyl-[acyl-carrier protein] → 3-Oxooctanoyl-[acyl-carrier protein] + acyl carrier protein + CO2 | cytoplasm | 2.3.1.41 | (Pseudomonas_stutzeri_SLG510A3_8__.RAST.CDS.3046 and Pseudomonas_stutzeri_SLG510A3_8__.RAST.CDS.2825) or Pseudomonas_stutzeri_SLG510A3_8__.RAST.CDS.2536 | -
3-oxoacyl-[acyl-carrier-protein] reductase (n-C8:0) | 3-Oxooctanoyl-[acyl-carrier protein] + H+ + NADPH ⇌ (R)-3-Hydroxyoctanoyl-[acyl-carrier protein] + NADP+ | cytoplasm | 1.1.1.100 | Pseudomonas_stutzeri_SLG510A3_8__.RAST.CDS.3057 or Pseudomonas_stutzeri_SLG510A3_8__.RAST.CDS.2661 or Pseudomonas_stutzeri_SLG510A3_8__.RAST.CDS.2269 or Pseudomonas_stutzeri_SLG510A3_8__.RAST.CDS.4047 or Pseudomonas_stutzeri_SLG510A3_8__.RAST.CDS.3383 or Pseudomonas_stutzeri_SLG510A3_8__.RAST.CDS.2420 or Pseudomonas_stutzeri_SLG510A3_8__.RAST.CDS.2827 | -
3-hydroxyacyl-[acyl-carrier-protein] dehydratase (n-C8:0) | (R)-3-Hydroxyoctanoyl-[acyl-carrier protein] → H2O + trans-Oct-2-enoyl-[acyl-carrier protein] | cytoplasm | 4.2.1.59 | - | -
enoyl-[acyl-carrier-protein] reductase (NADH) (n-C8:0) | H+ + NADH + trans-Oct-2-enoyl-[acyl-carrier protein] → NAD+ + Octanoyl-ACP (n-C8:0ACP) | cytoplasm | 1.3.1.9 | Pseudomonas_stutzeri_SLG510A3_8__.RAST.CDS.2136 | -
6-methyl-heptanoyl-ACPmalonyl-[acyl-carrier-protein] C-acyltransferase (decarboxylating) | 6-methyl-heptanoyl-ACP + H+ + Malonyl-[acyl-carrier protein] → 8-methyl-3-oxo-nonanoyl-ACP + acyl carrier protein + CO2 | cytoplasm | 2.3.1.41 | Pseudomonas_stutzeri_SLG510A3_8__.RAST.CDS.3046 and Pseudomonas_stutzeri_SLG510A3_8__.RAST.CDS.2825 | -
8-methyl-3-oxo-nonanoyl-ACPNADP+ oxidoreductase | 8-methyl-3-oxo-nonanoyl-ACP + H+ + NADPH ⇌ 8-methyl-3-hydroxy-nonanoyl-ACP + NADP+ | cytoplasm | 1.1.1.100 | Pseudomonas_stutzeri_SLG510A3_8__.RAST.CDS.3057 or Pseudomonas_stutzeri_SLG510A3_8__.RAST.CDS.2661 or Pseudomonas_stutzeri_SLG510A3_8__.RAST.CDS.4047 or Pseudomonas_stutzeri_SLG510A3_8__.RAST.CDS.2269 or Pseudomonas_stutzeri_SLG510A3_8__.RAST.CDS.2827 or Pseudomonas_stutzeri_SLG510A3_8__.RAST.CDS.2420 or Pseudomonas_stutzeri_SLG510A3_8__.RAST.CDS.3383 | -
8-methyl-nonanoyl-ACPmalonyl-[acyl-carrier-protein] C-acyltransferase (decarboxylating) | 8-methyl-nonanoyl-ACP + H+ + Malonyl-[acyl-carrier protein] → 10-methyl-3-oxo-undecanoyl-ACP + acyl carrier protein + CO2 | cytoplasm | 2.3.1.41 | Pseudomonas_stutzeri_SLG510A3_8__.RAST.CDS.3046 and Pseudomonas_stutzeri_SLG510A3_8__.RAST.CDS.2825 | -
10-methyl-3-oxo-undecanoyl-ACPNADP+ oxidoreductase | 10-methyl-3-oxo-undecanoyl-ACP + H+ + NADPH ⇌ 10-methyl-3-hydroxy-undecanoyl-ACP + NADP+ | cytoplasm | 1.1.1.100 | Pseudomonas_stutzeri_SLG510A3_8__.RAST.CDS.4047 or Pseudomonas_stutzeri_SLG510A3_8__.RAST.CDS.2269 or Pseudomonas_stutzeri_SLG510A3_8__.RAST.CDS.3383 or Pseudomonas_stutzeri_SLG510A3_8__.RAST.CDS.2827 or Pseudomonas_stutzeri_SLG510A3_8__.RAST.CDS.2420 or Pseudomonas_stutzeri_SLG510A3_8__.RAST.CDS.3057 or Pseudomonas_stutzeri_SLG510A3_8__.RAST.CDS.2661 | -
beta-ketoacyl-ACP synthase | Acetyl-ACP + H+ + Malonyl-[acyl-carrier protein] → acyl carrier protein + Acetoacetyl-ACP + CO2 | cytoplasm | 2.3.1.41 | (Pseudomonas_stutzeri_SLG510A3_8__.RAST.CDS.3046 and Pseudomonas_stutzeri_SLG510A3_8__.RAST.CDS.2825) or Pseudomonas_stutzeri_SLG510A3_8__.RAST.CDS.2536 | -
3-oxoacyl-[acyl-carrier-protein] reductase (n-C4:0) | Acetoacetyl-ACP + H+ + NADPH ⇌ (3R)-3-Hydroxyacyl-[acyl-carrier protein] + NADP+ | cytoplasm | 1.1.1.100 | Pseudomonas_stutzeri_SLG510A3_8__.RAST.CDS.2420 or Pseudomonas_stutzeri_SLG510A3_8__.RAST.CDS.2827 or Pseudomonas_stutzeri_SLG510A3_8__.RAST.CDS.3383 or Pseudomonas_stutzeri_SLG510A3_8__.RAST.CDS.2269 or Pseudomonas_stutzeri_SLG510A3_8__.RAST.CDS.4047 or Pseudomonas_stutzeri_SLG510A3_8__.RAST.CDS.3057 or Pseudomonas_stutzeri_SLG510A3_8__.RAST.CDS.2661 | -
3-hydroxyacyl-[acyl-carrier-protein] dehydratase (n-C4:0) | (3R)-3-Hydroxyacyl-[acyl-carrier protein] → But-2-enoyl-[acyl-carrier protein] + H2O | cytoplasm | 4.2.1.59 | - | -
enoyl-[acyl-carrier-protein] reductase (NADH) (n-C4:0) | But-2-enoyl-[acyl-carrier protein] + H+ + NADH → Butyryl-ACP (n-C4:0ACP) + NAD+ | cytoplasm | 1.3.1.9 | Pseudomonas_stutzeri_SLG510A3_8__.RAST.CDS.2136 | -
12-methyl-trans-tridec-2-enoyl-ACPNAD+ oxidoreductase (A-specific) | 12-methyl-trans-tridec-2-enoyl-ACP + H+ + NADH → 12-methyl-tridecanoyl-ACP + NAD+ | cytoplasm | 1.3.1.9 | Pseudomonas_stutzeri_SLG510A3_8__.RAST.CDS.2136 | -
14-methyl-trans-pentadec-2-enoyl-ACPNAD+ oxidoreductase (A-specific) | 14-methyl-trans-pentadec-2-enoyl-ACP + H+ + NADH → 14-methyl-pentadecanoyl-ACP + NAD+ | cytoplasm | 1.3.1.9 | Pseudomonas_stutzeri_SLG510A3_8__.RAST.CDS.2136 | -
4-methyl-trans-pent-2-enoyl-ACPNAD+ oxidoreductase (A-specific) | 4-methyl-trans-pent-2-enoyl-ACP + H+ + NADH → 4-methyl-pentanoyl-ACP + NAD+ | cytoplasm | 1.3.1.9 | Pseudomonas_stutzeri_SLG510A3_8__.RAST.CDS.2136 | -
6-methyl-trans-hept-2-enoyl-ACPNAD+ oxidoreductase (A-specific) | 6-methyl-trans-hept-2-enoyl-ACP + H+ + NADH → 6-methyl-heptanoyl-ACP + NAD+ | cytoplasm | 1.3.1.9 | Pseudomonas_stutzeri_SLG510A3_8__.RAST.CDS.2136 | -
8-methyl-trans-non-2-enoyl-ACPNAD+ oxidoreductase (A-specific) | 8-methyl-trans-non-2-enoyl-ACP + H+ + NADH → 8-methyl-nonanoyl-ACP + NAD+ | cytoplasm | 1.3.1.9 | Pseudomonas_stutzeri_SLG510A3_8__.RAST.CDS.2136 | -
3-hydroxyacyl-CoA dehydratase (3-hydroxyisobutyryl-CoA) | 2-Methylprop-2-enoyl-CoA + H2O → (S)-3-Hydroxyisobutyryl-CoA | cytoplasm | 4.2.1.17 | Pseudomonas_stutzeri_SLG510A3_8__.RAST.CDS.1206 or Pseudomonas_stutzeri_SLG510A3_8__.RAST.CDS.366 or Pseudomonas_stutzeri_SLG510A3_8__.RAST.CDS.2705 or Pseudomonas_stutzeri_SLG510A3_8__.RAST.CDS.116 | -
2-Methylprop-2-enoyl-CoA (2-Methylbut-2-enoyl-CoA) | 2-methylcrotonoyl-CoA(4-) + H2O ⇌ (2S,3S)-3-hydroxy-2-methylbutanoyl-CoA(4-) | cytoplasm | 4.2.1.17 | Pseudomonas_stutzeri_SLG510A3_8__.RAST.CDS.366 or Pseudomonas_stutzeri_SLG510A3_8__.RAST.CDS.116 or Pseudomonas_stutzeri_SLG510A3_8__.RAST.CDS.2705 or Pseudomonas_stutzeri_SLG510A3_8__.RAST.CDS.1206 | -
3-hydroxyacyl-CoA dehydrogenase (2-Methylacetoacetyl-CoA) | (2S,3S)-3-hydroxy-2-methylbutanoyl-CoA(4-) + NAD+ ⇌ 2-methylacetoacetyl-CoA(4-) + H+ + NADH | cytoplasm | 1.1.1.35 | (Pseudomonas_stutzeri_SLG510A3_8__.RAST.CDS.2514 or Pseudomonas_stutzeri_SLG510A3_8__.RAST.CDS.2705 or Pseudomonas_stutzeri_SLG510A3_8__.RAST.CDS.116 or Pseudomonas_stutzeri_SLG510A3_8__.RAST.CDS.534 or Pseudomonas_stutzeri_SLG510A3_8__.RAST.CDS.366) and Pseudomonas_stutzeri_SLG510A3_8__.RAST.CDS.1206 | -
Fatty-Acid- Coenzyme A Ligase (Tetradecanoate) | ATP + CoA + tetradecanoate (n-C14:0) → AMP + Diphosphate + Tetradecanoyl-CoA (n-C14:0CoA) | cytoplasm | 6.2.1.3 | Pseudomonas_stutzeri_SLG510A3_8__.RAST.CDS.3437 or Pseudomonas_stutzeri_SLG510A3_8__.RAST.CDS.3184 or Pseudomonas_stutzeri_SLG510A3_8__.RAST.CDS.789 or Pseudomonas_stutzeri_SLG510A3_8__.RAST.CDS.124 or Pseudomonas_stutzeri_SLG510A3_8__.RAST.CDS.897 or Pseudomonas_stutzeri_SLG510A3_8__.RAST.CDS.3183 | -
C160 Fatty Acid Activation | ATP + CoA + Hexadecanoate (n-C16:0) → AMP + Palmitoyl-CoA (n-C16:0CoA) + Diphosphate | cytoplasm | 6.2.1.3 | Pseudomonas_stutzeri_SLG510A3_8__.RAST.CDS.3437 or Pseudomonas_stutzeri_SLG510A3_8__.RAST.CDS.3183 or Pseudomonas_stutzeri_SLG510A3_8__.RAST.CDS.897 or Pseudomonas_stutzeri_SLG510A3_8__.RAST.CDS.124 or Pseudomonas_stutzeri_SLG510A3_8__.RAST.CDS.789 or Pseudomonas_stutzeri_SLG510A3_8__.RAST.CDS.3184 | -
Fatty-Acid- Coenzyme A Ligase (Hexadecenoate) | ATP + CoA + Hexadecenoate (n-C16:1) ⇌ AMP + Hexadecenoyl-CoA (n-C16:1CoA) + Diphosphate | cytoplasm | - | Pseudomonas_stutzeri_SLG510A3_8__.RAST.CDS.124 or Pseudomonas_stutzeri_SLG510A3_8__.RAST.CDS.3183 or Pseudomonas_stutzeri_SLG510A3_8__.RAST.CDS.897 or Pseudomonas_stutzeri_SLG510A3_8__.RAST.CDS.3184 or Pseudomonas_stutzeri_SLG510A3_8__.RAST.CDS.789 or Pseudomonas_stutzeri_SLG510A3_8__.RAST.CDS.3437 | -
C180 Fatty Acid Activation | ATP + CoA + octadecanoate (n-C18:0) → AMP + Diphosphate + Stearoyl-CoA (n-C18:0CoA) | cytoplasm | 6.2.1.3 | Pseudomonas_stutzeri_SLG510A3_8__.RAST.CDS.3437 or Pseudomonas_stutzeri_SLG510A3_8__.RAST.CDS.124 or Pseudomonas_stutzeri_SLG510A3_8__.RAST.CDS.897 or Pseudomonas_stutzeri_SLG510A3_8__.RAST.CDS.3183 or Pseudomonas_stutzeri_SLG510A3_8__.RAST.CDS.3184 or Pseudomonas_stutzeri_SLG510A3_8__.RAST.CDS.789 | -
C181 Fatty Acid Activation | ATP + CoA + octadecenoate (n-C18:1) → AMP + Octadecenoyl-CoA (n-C18:1CoA) + Diphosphate | cytoplasm | 6.2.1.3 | Pseudomonas_stutzeri_SLG510A3_8__.RAST.CDS.3184 or Pseudomonas_stutzeri_SLG510A3_8__.RAST.CDS.789 or Pseudomonas_stutzeri_SLG510A3_8__.RAST.CDS.124 or Pseudomonas_stutzeri_SLG510A3_8__.RAST.CDS.3183 or Pseudomonas_stutzeri_SLG510A3_8__.RAST.CDS.897 or Pseudomonas_stutzeri_SLG510A3_8__.RAST.CDS.3437 | -
fatty-acid--CoA ligase (ANTEISO15) | ATP + CoA + Fatty acid (Anteiso-C15:0) ⇌ fa4coa,Anteiso-C15:0 CoA Anteisopentadecanoyl-CoA + AMP + Diphosphate | cytoplasm | 6.2.1.3 | Pseudomonas_stutzeri_SLG510A3_8__.RAST.CDS.3184 or Pseudomonas_stutzeri_SLG510A3_8__.RAST.CDS.789 or Pseudomonas_stutzeri_SLG510A3_8__.RAST.CDS.124 or Pseudomonas_stutzeri_SLG510A3_8__.RAST.CDS.897 or Pseudomonas_stutzeri_SLG510A3_8__.RAST.CDS.3183 or Pseudomonas_stutzeri_SLG510A3_8__.RAST.CDS.3437 | -
fatty-acid--CoA ligase (ANTEISO17) | ATP + CoA + Fatty acid (Anteiso-C17:0) ⇌ fa12coa,Anteiso-C17:0 CoA Anteisoheptadecanoyl-CoA + AMP + Diphosphate | cytoplasm | 6.2.1.3 | Pseudomonas_stutzeri_SLG510A3_8__.RAST.CDS.897 or Pseudomonas_stutzeri_SLG510A3_8__.RAST.CDS.3183 or Pseudomonas_stutzeri_SLG510A3_8__.RAST.CDS.124 or Pseudomonas_stutzeri_SLG510A3_8__.RAST.CDS.789 or Pseudomonas_stutzeri_SLG510A3_8__.RAST.CDS.3184 or Pseudomonas_stutzeri_SLG510A3_8__.RAST.CDS.3437 | -
fatty-acid--CoA ligase (ISO14) | ATP + CoA + Fatty acid (Iso-C14:0) ⇌ AMP + fa1coa,Iso-C14:0 CoA Isotetradecanoyl-CoA + Diphosphate | cytoplasm | 6.2.1.3 | Pseudomonas_stutzeri_SLG510A3_8__.RAST.CDS.3184 or Pseudomonas_stutzeri_SLG510A3_8__.RAST.CDS.789 or Pseudomonas_stutzeri_SLG510A3_8__.RAST.CDS.124 or Pseudomonas_stutzeri_SLG510A3_8__.RAST.CDS.3183 or Pseudomonas_stutzeri_SLG510A3_8__.RAST.CDS.897 or Pseudomonas_stutzeri_SLG510A3_8__.RAST.CDS.3437 | -
fatty-acid--CoA ligase (ISO15) | ATP + CoA + Fatty acid (Iso-C15:0) ⇌ AMP + fa3coa,Iso-C15:0 CoA Isopentadecanoyl-CoA + Diphosphate | cytoplasm | 6.2.1.3 | Pseudomonas_stutzeri_SLG510A3_8__.RAST.CDS.124 or Pseudomonas_stutzeri_SLG510A3_8__.RAST.CDS.897 or Pseudomonas_stutzeri_SLG510A3_8__.RAST.CDS.3183 or Pseudomonas_stutzeri_SLG510A3_8__.RAST.CDS.3184 or Pseudomonas_stutzeri_SLG510A3_8__.RAST.CDS.789 or Pseudomonas_stutzeri_SLG510A3_8__.RAST.CDS.3437 | -
fatty-acid--CoA ligase (ISO16) | ATP + CoA + Fatty acid (iso-C16:0) ⇌ AMP + fa6coa,Iso-C16:0 CoA Isohexadecanoyl-CoA + Diphosphate | cytoplasm | 6.2.1.3 | Pseudomonas_stutzeri_SLG510A3_8__.RAST.CDS.897 or Pseudomonas_stutzeri_SLG510A3_8__.RAST.CDS.3183 or Pseudomonas_stutzeri_SLG510A3_8__.RAST.CDS.124 or Pseudomonas_stutzeri_SLG510A3_8__.RAST.CDS.789 or Pseudomonas_stutzeri_SLG510A3_8__.RAST.CDS.3184 or Pseudomonas_stutzeri_SLG510A3_8__.RAST.CDS.3437 | -
fatty-acid--CoA ligase (ISO17) | ATP + CoA + Fatty acid (Iso-C17:0) ⇌ AMP + fa11coa, Iso-C17:0 CoA Isoheptadecanoyl-CoA + Diphosphate | cytoplasm | 6.2.1.3 | Pseudomonas_stutzeri_SLG510A3_8__.RAST.CDS.3184 or Pseudomonas_stutzeri_SLG510A3_8__.RAST.CDS.789 or Pseudomonas_stutzeri_SLG510A3_8__.RAST.CDS.124 or Pseudomonas_stutzeri_SLG510A3_8__.RAST.CDS.3183 or Pseudomonas_stutzeri_SLG510A3_8__.RAST.CDS.897 or Pseudomonas_stutzeri_SLG510A3_8__.RAST.CDS.3437 | -
3-hydroxyacyl-CoA dehydrogenase (acetoacetyl-CoA) | Acetoacetyl-CoA + H+ + NADH ⇌ (S)-3-hydroxybutanoyl-CoA(4-) + NAD+ | cytoplasm | 1.1.1.35 | Pseudomonas_stutzeri_SLG510A3_8__.RAST.CDS.1206 and (Pseudomonas_stutzeri_SLG510A3_8__.RAST.CDS.366 or Pseudomonas_stutzeri_SLG510A3_8__.RAST.CDS.534 or Pseudomonas_stutzeri_SLG510A3_8__.RAST.CDS.116 or Pseudomonas_stutzeri_SLG510A3_8__.RAST.CDS.2705 or Pseudomonas_stutzeri_SLG510A3_8__.RAST.CDS.2514) | -
3-hydroxyacyl-CoA dehydratase (3-hydroxybutanoyl-CoA) | (S)-3-hydroxybutanoyl-CoA(4-) ⇌ crotonoyl-CoA(4-) + H2O | cytoplasm | 4.2.1.17 | Pseudomonas_stutzeri_SLG510A3_8__.RAST.CDS.2705 or Pseudomonas_stutzeri_SLG510A3_8__.RAST.CDS.116 or Pseudomonas_stutzeri_SLG510A3_8__.RAST.CDS.366 | -
3-hydroxyacyl-CoA dehydrogenase (3-oxohexanoyl-CoA) | 3-Oxohexanoyl-CoA + H+ + NADH ⇌ (S)-3-Hydroxyhexanoyl-CoA + NAD+ | cytoplasm | 1.1.1.35 | Pseudomonas_stutzeri_SLG510A3_8__.RAST.CDS.1206 and (Pseudomonas_stutzeri_SLG510A3_8__.RAST.CDS.534 or Pseudomonas_stutzeri_SLG510A3_8__.RAST.CDS.366 or Pseudomonas_stutzeri_SLG510A3_8__.RAST.CDS.116 or Pseudomonas_stutzeri_SLG510A3_8__.RAST.CDS.2705 or Pseudomonas_stutzeri_SLG510A3_8__.RAST.CDS.2514) | -
3-hydroxyacyl-CoA dehydrogenase (3-oxooctanoyl-CoA) | 3-Oxooctanoyl-CoA + H+ + NADH ⇌ (S)-3-Hydroxyoctanoyl-CoA + NAD+ | cytoplasm | 1.1.1.35 | Pseudomonas_stutzeri_SLG510A3_8__.RAST.CDS.1206 and (Pseudomonas_stutzeri_SLG510A3_8__.RAST.CDS.366 or Pseudomonas_stutzeri_SLG510A3_8__.RAST.CDS.534 or Pseudomonas_stutzeri_SLG510A3_8__.RAST.CDS.116 or Pseudomonas_stutzeri_SLG510A3_8__.RAST.CDS.2705 or Pseudomonas_stutzeri_SLG510A3_8__.RAST.CDS.2514) | -
3-hydroxyacyl-CoA dehydratase (3-hydroxyoctanoyl-CoA) | (S)-3-Hydroxyoctanoyl-CoA ⇌ H2O + trans-Oct-2-enoyl-CoA | cytoplasm | 4.2.1.17 | Pseudomonas_stutzeri_SLG510A3_8__.RAST.CDS.2705 or Pseudomonas_stutzeri_SLG510A3_8__.RAST.CDS.116 or Pseudomonas_stutzeri_SLG510A3_8__.RAST.CDS.366 | -
3-hydroxyacyl-CoA dehydrogenase (3-oxodecanoyl-CoA) | 3-Oxodecanoyl-CoA + H+ + NADH ⇌ (S)-3-Hydroxydecanoyl-CoA + NAD+ | cytoplasm | 1.1.1.35 | Pseudomonas_stutzeri_SLG510A3_8__.RAST.CDS.1206 and (Pseudomonas_stutzeri_SLG510A3_8__.RAST.CDS.366 or Pseudomonas_stutzeri_SLG510A3_8__.RAST.CDS.534 or Pseudomonas_stutzeri_SLG510A3_8__.RAST.CDS.116 or Pseudomonas_stutzeri_SLG510A3_8__.RAST.CDS.2705 or Pseudomonas_stutzeri_SLG510A3_8__.RAST.CDS.2514) | -
3-hydroxyacyl-CoA dehydratase (3-hydroxydecanoyl-CoA) | (S)-3-Hydroxydecanoyl-CoA ⇌ trans-Dec-2-enoyl-CoA + H2O | cytoplasm | 4.2.1.17 | Pseudomonas_stutzeri_SLG510A3_8__.RAST.CDS.366 or Pseudomonas_stutzeri_SLG510A3_8__.RAST.CDS.116 or Pseudomonas_stutzeri_SLG510A3_8__.RAST.CDS.2705 | -
3-hydroxyacyl-CoA dehydrogenase (3-oxododecanoyl-CoA) | 3-Oxododecanoyl-CoA + H+ + NADH ⇌ (S)-3-Hydroxydodecanoyl-CoA + NAD+ | cytoplasm | 1.1.1.35 | (Pseudomonas_stutzeri_SLG510A3_8__.RAST.CDS.534 or Pseudomonas_stutzeri_SLG510A3_8__.RAST.CDS.366 or Pseudomonas_stutzeri_SLG510A3_8__.RAST.CDS.2705 or Pseudomonas_stutzeri_SLG510A3_8__.RAST.CDS.116 or Pseudomonas_stutzeri_SLG510A3_8__.RAST.CDS.2514) and Pseudomonas_stutzeri_SLG510A3_8__.RAST.CDS.1206 | -
3-hydroxyacyl-CoA dehydratase (3-hydroxydodecanoyl-CoA) | (S)-3-Hydroxydodecanoyl-CoA ⇌ trans-Dodec-2-enoyl-CoA + H2O | cytoplasm | 4.2.1.17 | Pseudomonas_stutzeri_SLG510A3_8__.RAST.CDS.366 or Pseudomonas_stutzeri_SLG510A3_8__.RAST.CDS.116 or Pseudomonas_stutzeri_SLG510A3_8__.RAST.CDS.2705 | -
3-hydroxyacyl-CoA dehydrogenase (3-oxotetradecanoyl-CoA) | 3-Oxotetradecanoyl-CoA + H+ + NADH ⇌ (S)-3-Hydroxytetradecanoyl-CoA + NAD+ | cytoplasm | 1.1.1.35 | Pseudomonas_stutzeri_SLG510A3_8__.RAST.CDS.1206 and (Pseudomonas_stutzeri_SLG510A3_8__.RAST.CDS.2514 or Pseudomonas_stutzeri_SLG510A3_8__.RAST.CDS.2705 or Pseudomonas_stutzeri_SLG510A3_8__.RAST.CDS.116 or Pseudomonas_stutzeri_SLG510A3_8__.RAST.CDS.366 or Pseudomonas_stutzeri_SLG510A3_8__.RAST.CDS.534) | -
3-hydroxyacyl-CoA dehydratase (3-hydroxytetradecanoyl-CoA) | (S)-3-Hydroxytetradecanoyl-CoA ⇌ H2O + trans-Tetradec-2-enoyl-CoA | cytoplasm | 4.2.1.17 | Pseudomonas_stutzeri_SLG510A3_8__.RAST.CDS.2705 or Pseudomonas_stutzeri_SLG510A3_8__.RAST.CDS.116 or Pseudomonas_stutzeri_SLG510A3_8__.RAST.CDS.366 | -
3-hydroxyacyl-CoA dehydrogenase (3-oxohexadecanoyl-CoA) | 3-oxopalmitoyl-CoA(4-) + H+ + NADH ⇌ (S)-3-Hydroxyhexadecanoyl-CoA + NAD+ | cytoplasm | 1.1.1.35 | (Pseudomonas_stutzeri_SLG510A3_8__.RAST.CDS.116 or Pseudomonas_stutzeri_SLG510A3_8__.RAST.CDS.2705 or Pseudomonas_stutzeri_SLG510A3_8__.RAST.CDS.2514 or Pseudomonas_stutzeri_SLG510A3_8__.RAST.CDS.534 or Pseudomonas_stutzeri_SLG510A3_8__.RAST.CDS.366) and Pseudomonas_stutzeri_SLG510A3_8__.RAST.CDS.1206 | -
3-hydroxyacyl-CoA dehydratase (3-hydroxyhexadecanoyl-CoA) | (S)-3-Hydroxyhexadecanoyl-CoA ⇌ H2O + trans-Hexadec-2-enoyl-CoA | cytoplasm | 4.2.1.17 | Pseudomonas_stutzeri_SLG510A3_8__.RAST.CDS.366 or Pseudomonas_stutzeri_SLG510A3_8__.RAST.CDS.116 or Pseudomonas_stutzeri_SLG510A3_8__.RAST.CDS.2705 | -
3-hydroxyadipyl-CoA dehydrogenase (NADH) | (3S)-3-Hydroxyadipyl-CoA + NAD+ → H+ + NADH + 3-Oxoadipyl-CoA | cytoplasm | 1.1.1.35 | Pseudomonas_stutzeri_SLG510A3_8__.RAST.CDS.1206 and (Pseudomonas_stutzeri_SLG510A3_8__.RAST.CDS.534 or Pseudomonas_stutzeri_SLG510A3_8__.RAST.CDS.366 or Pseudomonas_stutzeri_SLG510A3_8__.RAST.CDS.116 or Pseudomonas_stutzeri_SLG510A3_8__.RAST.CDS.2705 or Pseudomonas_stutzeri_SLG510A3_8__.RAST.CDS.2514) | -